Pathway: Carbon metabolism - Bacillaceae bacterium IKA-2
KEGG pathway bbam01200
Organism: Bacillaceae bacterium IKA-2 (Prokaryotes > Bacteria > Bacilli > unclassified Bacillaceae)
Projected from a reference pathway through KEGG orthologs, so not all of it need apply to this organism.
Only part of this genome's gene assignments is listed here.
Class: Pathway map

Carbon metabolism is the most basic aspect of life. This map presents an overall view of central carbon metabolism, where the number of carbons is shown for each compound denoted by a circle, excluding a cofactor (CoA, CoM, THF, or THMPT) that is replaced by an asterisk. The map contains carbon utilization pathways of glycolysis (map00010), pentose phosphate pathway (map00030), and citrate cycle (map00020), and six known carbon fixation pathways (map00710 and map00720) as well as some pathways of methane metabolism (map00680). The six carbon fixation pathways are: (1) reductive pentose phosphate cycle (Calvin cycle) in plants and cyanobacteria that perform oxygenic photosynthesis, (2) reductive citrate cycle in photosynthetic green sulfur bacteria and some chemolithoautotrophs, (3) 3-hydroxypropionate bi-cycle in photosynthetic green nonsulfur bacteria, two variants of 4-hydroxybutyrate pathways in Crenarchaeota called (4) hydroxypropionate-hydroxybutyrate cycle and (5) dicarboxylate-hydroxybutyrate cycle, and (6) reductive acetyl-CoA pathway in methanogenic bacteria.

Glycolysis (Embden-Meyerhof pathway), glucose => pyruvate (module M00001, complete in this genome):
1) alpha-D-Glucose => alpha-D-Glucose 6-phosphate. Reaction R01786 or R02189 or R09085.
2) alpha-D-Glucose 6-phosphate <=> D-Fructose 6-phosphate. Reaction R13199.
3) D-Fructose 6-phosphate => D-Fructose 1,6-bisphosphate. ATP + D-Fructose 6-phosphate <=> ADP + D-Fructose 1,6-bisphosphate (R00756, EC 2.7.1.11). Catalysed by 6-phosphofructokinase 1: pfkA (RJD24_16505).
4) D-Fructose 1,6-bisphosphate <=> Glycerone phosphate + D-Glyceraldehyde 3-phosphate. Reaction R01068.
5) Glycerone phosphate <=> D-Glyceraldehyde 3-phosphate. D-Glyceraldehyde 3-phosphate <=> Glycerone phosphate (R01015, EC 5.3.1.1). Catalysed by triosephosphate isomerase (TIM): tpiA (RJD24_19200).
6) D-Glyceraldehyde 3-phosphate <=> 3-Phospho-D-glyceroyl phosphate. D-Glyceraldehyde 3-phosphate + Orthophosphate + NAD+ <=> 3-Phospho-D-glyceroyl phosphate + NADH + H+ (R01061, EC 1.2.1.12). Catalysed by glyceraldehyde 3-phosphate dehydrogenase (phosphorylating): gap (RJD24_19210).
7) 3-Phospho-D-glyceroyl phosphate <=> 3-Phospho-D-glycerate. Reaction R01512.
8) 3-Phospho-D-glycerate <=> 2-Phospho-D-glycerate. 2-Phospho-D-glycerate <=> 3-Phospho-D-glycerate (R01518, EC 5.4.2.12). Catalysed by 2,3-bisphosphoglycerate-independent phosphoglycerate mutase: gpmI (RJD24_19195).
9) 2-Phospho-D-glycerate <=> Phosphoenolpyruvate. 2-Phospho-D-glycerate <=> Phosphoenolpyruvate + H2O (R00658, EC 4.2.1.11). Catalysed by enolase 1/2/3: eno (RJD24_19185).
10) Phosphoenolpyruvate => Pyruvate. ATP + Pyruvate <=> ADP + Phosphoenolpyruvate (R00200, EC 2.7.1.40). Catalysed by pyruvate kinase: pyk (RJD24_16500).

Citrate cycle, second carbon oxidation, 2-oxoglutarate => oxaloacetate (module M00011, complete in this genome):
1) 2-Oxoglutarate + Enzyme N6-(lipoyl)lysine => [Dihydrolipoyllysine-residue succinyltransferase] S-succinyldihydrolipoyllysine. Reaction R00621 then R03316 or R01700.
2) [Dihydrolipoyllysine-residue succinyltransferase] S-succinyldihydrolipoyllysine => Succinyl-CoA + Enzyme N6-(dihydrolipoyl)lysine. Succinyl-CoA + Enzyme N6-(dihydrolipoyl)lysine <=> CoA + [Dihydrolipoyllysine-residue succinyltransferase] S-succinyldihydrolipoyllysine (R02570, EC 2.3.1.61). Catalysed by 2-oxoglutarate dehydrogenase E2 component (dihydrolipoamide succinyltransferase): odhB (RJD24_20660).
3) Enzyme N6-(dihydrolipoyl)lysine => Enzyme N6-(lipoyl)lysine. Enzyme N6-(dihydrolipoyl)lysine + NAD+ <=> Enzyme N6-(lipoyl)lysine + NADH + H+ (R07618, EC 1.8.1.4). Catalysed by dihydrolipoyl dehydrogenase: lpdA (RJD24_05205), lpdA (RJD24_14260).
  Alternative to steps 1-2: 2-Oxoglutarate <=> Succinyl-CoA. 2 Reduced ferredoxin + Succinyl-CoA + CO2 + 2 H+ <=> 2 Oxidized ferredoxin + 2-Oxoglutarate + CoA (R01197, EC 1.2.7.11, 1.2.7.3). Catalysed by 2-oxoglutarate/2-oxoacid ferredoxin oxidoreductase subunit beta: RJD24_12740.
4) Succinyl-CoA <=> Succinate. ATP + Succinate + CoA <=> ADP + Orthophosphate + Succinyl-CoA (R00405, EC 6.2.1.5). Catalysed by succinyl-CoA synthetase alpha subunit: sucD (RJD24_13505); succinyl-CoA synthetase beta subunit: sucC (RJD24_13510).
5) Succinate <=> Fumarate. Quinone + Succinate <=> Hydroquinone + Fumarate (R02164, EC 1.3.5.1). Catalysed by succinate dehydrogenase flavoprotein subunit: sdhA (RJD24_16175); succinate dehydrogenase cytochrome b subunit: RJD24_16180.
6) Fumarate <=> (S)-Malate. (S)-Malate <=> Fumarate + H2O (R01082, EC 4.2.1.2). Catalysed by fumarate hydratase, class I: RJD24_20575; fumarate hydratase subunit beta: RJD24_10990; fumarate hydratase, class II: fumC (RJD24_06780).
7) (S)-Malate <=> Oxaloacetate. (S)-Malate + NAD+ <=> Oxaloacetate + NADH + H+ (R00342, EC 1.1.1.37). Catalysed by malate dehydrogenase: mdh (RJD24_16470).

Pentose phosphate pathway, non-oxidative phase, fructose-6P => ribose-5P (module M00007, complete in this genome):
1) D-Fructose 6-phosphate + D-Glyceraldehyde 3-phosphate <=> D-Erythrose 4-phosphate + D-Xylulose 5-phosphate (R01067, EC 2.2.1.1). Catalysed by transketolase: tkt (RJD24_12870).
2) D-Erythrose 4-phosphate + D-Fructose 6-phosphate <=> Sedoheptulose 7-phosphate + D-Glyceraldehyde 3-phosphate. Sedoheptulose 7-phosphate + D-Glyceraldehyde 3-phosphate <=> D-Erythrose 4-phosphate + D-Fructose 6-phosphate (R08575, EC 2.2.1.2). Catalysed by transaldolase: fsa (RJD24_02035), fsa (RJD24_20010).
3) Sedoheptulose 7-phosphate + D-Glyceraldehyde 3-phosphate <=> D-Ribose 5-phosphate + D-Xylulose 5-phosphate (R01641, EC 2.2.1.1). Catalysed by transketolase: tkt.
4) D-Xylulose 5-phosphate <=> D-Ribulose 5-phosphate. D-Ribulose 5-phosphate <=> D-Xylulose 5-phosphate (R01529, EC 5.1.3.1). Catalysed by ribulose-phosphate 3-epimerase: rpe (RJD24_13675).
5) D-Ribulose 5-phosphate <=> D-Ribose 5-phosphate. D-Ribose 5-phosphate <=> D-Ribulose 5-phosphate (R01056, EC 5.3.1.6). Catalysed by ribose 5-phosphate isomerase B: rpiB (RJD24_02110).

Serine biosynthesis, glycerate-3P => serine (module M00020, complete in this genome):
1) 3-Phospho-D-glycerate => 3-Phosphonooxypyruvate. 3-Phospho-D-glycerate + NAD+ <=> 3-Phosphonooxypyruvate + NADH + H+ (R01513, EC 1.1.1.95). Catalysed by D-3-phosphoglycerate dehydrogenase / 2-oxoglutarate reductase: serA (RJD24_06015), RJD24_07730, RJD24_17795.
2) 3-Phosphonooxypyruvate => O-Phospho-L-serine. O-Phospho-L-serine + 2-Oxoglutarate <=> 3-Phosphonooxypyruvate + L-Glutamate (R04173, EC 2.6.1.52). Catalysed by phosphoserine aminotransferase: serC (RJD24_03660).
3) O-Phospho-L-serine => L-Serine. O-Phospho-L-serine + H2O <=> L-Serine + Orthophosphate (R00582, EC 3.1.3.3). Catalysed by phosphoserine phosphatase: RJD24_05990.

Citrate cycle, first carbon oxidation, oxaloacetate => 2-oxoglutarate (module M00010, complete in this genome):
1) Oxaloacetate + Acetyl-CoA <=> Citrate. Citrate + CoA <=> Acetyl-CoA + H2O + Oxaloacetate (R00351, EC 2.3.3.5). Catalysed by 2-methylcitrate synthase: citZ (RJD24_16480).
2) Citrate => Isocitrate. Citrate <=> cis-Aconitate + H2O (R01325, EC 4.2.1.3). Catalysed by aconitate hydratase A / 2-methylisocitrate dehydratase: acnA (RJD24_12005). Then: Isocitrate <=> cis-Aconitate + H2O (R01900, EC 4.2.1.3). Catalysed by aconitate hydratase A / 2-methylisocitrate dehydratase: acnA. Alternatively: Citrate <=> Isocitrate (R01324, EC 4.2.1.3). Catalysed by aconitate hydratase A / 2-methylisocitrate dehydratase: acnA.
3) Isocitrate => 2-Oxoglutarate. Isocitrate + NADP+ <=> Oxalosuccinate + NADPH + H+ (R01899, EC 1.1.1.42). Catalysed by isocitrate dehydrogenase: icd (RJD24_16475). Then: Oxalosuccinate <=> 2-Oxoglutarate + CO2 (R00268, EC 1.1.1.42). Catalysed by isocitrate dehydrogenase: icd. Alternatively: Isocitrate + NADP+ <=> 2-Oxoglutarate + CO2 + NADPH + H+ (R00267, EC 1.1.1.42). Catalysed by isocitrate dehydrogenase: icd.

Cysteine biosynthesis, serine => cysteine (module M00021, complete in this genome):
1) L-Serine => O-Acetyl-L-serine. L-Serine + Acetyl-CoA <=> O-Acetyl-L-serine + CoA (R00586, EC 2.3.1.30). Catalysed by serine O-acetyltransferase: cysE (RJD24_00750).
2) O-Acetyl-L-serine + Hydrogen sulfide => L-Cysteine. O-Acetyl-L-serine + Hydrogen sulfide <=> L-Cysteine + Acetate (R00897, EC 2.5.1.47). Catalysed by cysteine synthase: cysK (RJD24_00930), cysK (RJD24_16885).

Reductive citrate cycle (Arnon-Buchanan cycle) (module M00173, partly present):
1) Acetyl-CoA <=> Pyruvate. 2 Reduced ferredoxin + Acetyl-CoA + CO2 + 2 H+ <=> 2 Oxidized ferredoxin + Pyruvate + CoA (R01196, EC 1.2.7.11). Catalysed by 2-oxoglutarate/2-oxoacid ferredoxin oxidoreductase subunit beta: RJD24_12740.
2) Pyruvate => Phosphoenolpyruvate. ATP + Pyruvate + H2O <=> AMP + Phosphoenolpyruvate + Orthophosphate (R00199, EC 2.7.9.2). Catalysed by pyruvate, water dikinase: ppsA (RJD24_06745).
3) Phosphoenolpyruvate => Oxaloacetate. Reaction R00345.
  Alternative to steps 2-3: Pyruvate => Oxaloacetate. ATP + Pyruvate + HCO3- <=> ADP + Orthophosphate + Oxaloacetate (R00344, EC 6.4.1.1). Catalysed by pyruvate carboxylase: pyc (RJD24_14145), pyc (RJD24_17945).
4) Oxaloacetate <=> (S)-Malate. Reaction R00342 (mdh), as in step 7 of module M00011.
5) (S)-Malate <=> Fumarate. Reaction R01082 (RJD24_20575, RJD24_10990, fumC), as in step 6 of module M00011.
6) Fumarate <=> Succinate. Reaction R02164 (sdhA, RJD24_16180), as in step 5 of module M00011.
7) Succinate <=> Succinyl-CoA. Reaction R00405 (sucD, sucC), as in step 4 of module M00011.
8) Succinyl-CoA <=> 2-Oxoglutarate. Reaction R01197 (RJD24_12740), as in the alternative to steps 1-2 of module M00011.
9) 2-Oxoglutarate <=> Isocitrate. Reaction R00267 (icd), as in step 3 of module M00010.
10) Isocitrate => cis-Aconitate. Reaction R01900 (acnA), as in step 2 of module M00010.
11) cis-Aconitate => Citrate. Reaction R01325 (acnA), as in step 2 of module M00010.
12) Citrate => (3S)-Citryl-CoA. Reaction R01322.
13) (3S)-Citryl-CoA => Oxaloacetate + Acetyl-CoA. Reaction R00354.

Glycine cleavage system (module M00621, partly present):
1) Glycine + Lipoylprotein <=> [Protein]-S8-aminomethyldihydrolipoyllysine + CO2 (R03425, EC 1.4.4.2). Catalysed by glycine cleavage system P protein (glycine dehydrogenase) subunit 1: gcvPA (RJD24_04935).
2) [Protein]-S8-aminomethyldihydrolipoyllysine + Tetrahydrofolate <=> Dihydrolipoylprotein + 5,10-Methylenetetrahydrofolate + Ammonia (R04125, EC 2.1.2.10). Catalysed by glycine cleavage system T protein (aminomethyltransferase): gcvT (RJD24_04930).
3) Dihydrolipoylprotein => Lipoylprotein. Dihydrolipoylprotein + NAD+ <=> Lipoylprotein + NADH + H+ (R03815, EC 1.8.1.4). Catalysed by dihydrolipoyl dehydrogenase: lpdA.
4) From the substrate of step 2: Glycine + Tetrahydrofolate => Ammonia + 5,10-Methylenetetrahydrofolate. Glycine + Tetrahydrofolate + NAD+ <=> 5,10-Methylenetetrahydrofolate + Ammonia + CO2 + NADH + H+ (R01221, EC 1.4.1.27). Catalysed by glycine cleavage system P protein (glycine dehydrogenase) subunit 1: gcvPA; dihydrolipoyl dehydrogenase: lpdA; glycine cleavage system T protein (aminomethyltransferase): gcvT; glycine cleavage system H protein: gcvH (RJD24_18915).

Propanoyl-CoA metabolism, propanoyl-CoA => succinyl-CoA (module M00741, partly present):
1) Propanoyl-CoA => (S)-Methylmalonyl-CoA. Reaction R01859.
2) (S)-Methylmalonyl-CoA => (R)-Methylmalonyl-CoA. (R)-Methylmalonyl-CoA <=> (S)-Methylmalonyl-CoA (R02765, EC 5.1.99.1). Catalysed by methylmalonyl-CoA/ethylmalonyl-CoA epimerase: mce (RJD24_05330).
3) (R)-Methylmalonyl-CoA <=> Succinyl-CoA (R00833, EC 5.4.99.2). Catalysed by methylmalonyl-CoA mutase: RJD24_15455.

Further reactions:
  Acetyl-CoA => Malonyl-CoA. ATP + Acetyl-CoA + HCO3- <=> ADP + Orthophosphate + Malonyl-CoA (R00742, EC 6.4.1.2). Catalysed by acetyl-CoA carboxylase carboxyl transferase subunit beta: accD (RJD24_16515).
  (2S)-Ethylmalonyl-CoA <=> (2R)-Ethylmalonyl-CoA (R09979, EC 5.1.99.1). Catalysed by methylmalonyl-CoA/ethylmalonyl-CoA epimerase: mce.
  D-Fructose 1,6-bisphosphate => D-Fructose 6-phosphate. D-Fructose 1,6-bisphosphate + H2O <=> D-Fructose 6-phosphate + Orthophosphate (R00762, EC 3.1.3.11). Catalysed by fructose-1,6-bisphosphatase II: glpX (RJD24_02045), glpX (RJD24_18360).
  Glycine => L-Serine. 5,10-Methylenetetrahydrofolate + Glycine + H2O <=> Tetrahydrofolate + L-Serine (R00945, EC 2.1.2.1). Catalysed by glycine hydroxymethyltransferase: glyA (RJD24_02120).
  Acetyl phosphate <=> Acetyl-CoA. Acetyl-CoA + Orthophosphate <=> CoA + Acetyl phosphate (R00230, EC 2.3.1.8). Catalysed by phosphate acetyltransferase: pta (RJD24_01910).
  CO2 <=> CO. CO + H2O + 2 Oxidized ferredoxin <=> CO2 + 2 Reduced ferredoxin + 2 H+ (R07157, EC 1.2.7.4). Catalysed by anaerobic carbon-monoxide dehydrogenase catalytic subunit: cooS (RJD24_10570).
  Formate + Tetrahydrofolate => 10-Formyltetrahydrofolate. Tetrahydrofolate + Formate + ATP <=> ADP + Orthophosphate + 10-Formyltetrahydrofolate (R00943, EC 6.3.4.3). Catalysed by formate--tetrahydrofolate ligase: RJD24_06065.
  10-Formyltetrahydrofolate => 5,10-Methenyltetrahydrofolate. 5,10-Methenyltetrahydrofolate + H2O <=> 10-Formyltetrahydrofolate + H+ (R01655, EC 3.5.4.9). Catalysed by methylenetetrahydrofolate dehydrogenase (NADP+) / methenyltetrahydrofolate cyclohydrolase: folD (RJD24_05105).
  5,10-Methenyltetrahydrofolate => 5,10-Methylenetetrahydrofolate. 5,10-Methylenetetrahydrofolate + NADP+ <=> 5,10-Methenyltetrahydrofolate + NADPH (R01220, EC 1.5.1.5). Catalysed by methylenetetrahydrofolate dehydrogenase (NADP+) / methenyltetrahydrofolate cyclohydrolase: folD.
  Oxaloacetate => Phosphoenolpyruvate. ATP + Oxaloacetate <=> ADP + Phosphoenolpyruvate + CO2 (R00341, EC 4.1.1.49). Catalysed by phosphoenolpyruvate carboxykinase (ATP): pckA (RJD24_10170), pckA (RJD24_17100).
  (Z)-But-2-ene-1,2,3-tricarboxylate <=> (2S,3R)-3-Hydroxybutane-1,2,3-tricarboxylate. (2S,3R)-3-Hydroxybutane-1,2,3-tricarboxylate <=> (Z)-But-2-ene-1,2,3-tricarboxylate + H2O (R04425, EC 4.2.1.99). Catalysed by aconitate hydratase A / 2-methylisocitrate dehydratase: acnA.
  Isocitrate => Glyoxylate. Isocitrate <=> Succinate + Glyoxylate (R00479, EC 4.1.3.1). Catalysed by isocitrate/methylisocitrate lyase: aceA (RJD24_14330).
  Pyruvate => Acetyl-CoA. Pyruvate + CoA + NAD+ <=> Acetyl-CoA + CO2 + NADH + H+ (R00209, EC 1.2.1.104). Catalysed by pyruvate dehydrogenase E1 component subunit alpha: pdhA (RJD24_14275); dihydrolipoyl dehydrogenase: lpdA; pyruvate dehydrogenase E2 component (dihydrolipoyllysine-residue acetyltransferase): RJD24_14265.
  2-Oxoglutarate => Succinyl-CoA. 2-Oxoglutarate + CoA + NAD+ <=> Succinyl-CoA + CO2 + NADH + H+ (R08549, EC 1.2.1.105). Catalysed by dihydrolipoyl dehydrogenase: lpdA; 2-oxoglutarate dehydrogenase E2 component (dihydrolipoamide succinyltransferase): odhB.
  L-Serine => Ammonia + Pyruvate. L-Serine <=> Pyruvate + Ammonia (R00220, EC 4.3.1.19). Catalysed by threonine dehydratase: ilvA (RJD24_11825).
  Formate => CO2. Formate + NAD+ <=> H+ + CO2 + NADH (R00519, EC 1.17.1.9). Catalysed by formate dehydrogenase major subunit: fdnG (RJD24_17165); formate dehydrogenase iron-sulfur subunit: RJD24_17160.
  Formaldehyde => Formate. S-(Hydroxymethyl)glutathione + NAD+ <=> S-Formylglutathione + NADH + H+ (R06983, EC 1.1.1.284). Catalysed by S-(hydroxymethyl)glutathione dehydrogenase / alcohol dehydrogenase: RJD24_08390.

Modules complete in this genome:
  Serine biosynthesis, glycerate-3P => serine (M00020)
  Cysteine biosynthesis, serine => cysteine (M00021)
  Citrate cycle, first carbon oxidation, oxaloacetate => 2-oxoglutarate (M00010)
  Citrate cycle, second carbon oxidation, 2-oxoglutarate => oxaloacetate (M00011)
  Glyoxylate cycle (M00012)
  Glycolysis, core module involving three-carbon compounds (M00002)
  Glycolysis (Embden-Meyerhof pathway), glucose => pyruvate (M00001)
  Pentose phosphate pathway, non-oxidative phase, fructose-6P => ribose-5P (M00007)
  Phosphate acetyltransferase-acetate kinase pathway, acetyl-CoA => acetate (M00579)
